yHMPu5000034710_Kluyveromyces_dobzhanskii (Yeast-Species-GEMs, models): genome-scale metabolic model of The Consensus Genome-Scale Metabolic Model of Yeast

The model has 3886 reactions, 2668 metabolites and 1039 genes. Metabolites by compartment: cytoplasm 847, mitochondrion 315, extracellular 252, endoplasmic reticulum membrane 236, lipid particle 145, mitochondrial membrane 145, endoplasmic reticulum 136, peroxisome 124, cell envelope 121, vacuolar membrane 86, nucleus 80, Golgi membrane 71, Golgi 61, vacuole 49.

Subsystems (reactions, genes):
- Reactions with no subsystem: 1871, 398
- Biosynthesis of secondary metabolites: 592, 285
- Glycerophospholipid metabolism: 572, 40
- Glycerolipid metabolism: 299, 28
- Biosynthesis of antibiotics: 279, 212
- Exchange and demand reactions: 246, 0
- Phosphatidylinositol signaling system: 200, 18
- Inositol phosphate metabolism: 184, 18
- Biosynthesis of amino acids: 138, 119
- Steroid biosynthesis: 115, 23
- Carbon metabolism: 101, 104
- Fatty acid metabolism: 97, 22
- Peroxisome: 92, 21
- Fatty acid degradation: 91, 18
- Sphingolipid metabolism: 80, 15
- Purine metabolism: 77, 55
- Gluconeogenesis: 71, 58
- Glycolysis: 71, 58
- Biosynthesis of unsaturated fatty acids: 70, 9
- Pyrimidine metabolism: 57, 31
- 2-Oxocarboxylic acid metabolism: 54, 36
- Pyruvate metabolism: 50, 47
- Cysteine and methionine metabolism: 50, 38
- Valine, leucine and isoleucine degradation: 49, 19
- Glycine, serine and threonine metabolism: 47, 36
- Terpenoid backbone biosynthesis: 36, 15
- Fatty acid biosynthesis: 35, 13
- Aminoacyl-tRNA biosynthesis: 35, 36
- Tyrosine metabolism: 33, 18
- Glyoxylate and dicarboxylate metabolism: 33, 28
- Arginine and proline metabolism: 32, 18
- Citrate cycle (TCA cycle): 32, 34
- Fatty acid elongation: 32, 6
- Phenylalanine, tyrosine and tryptophan biosynthesis: 31, 18
- MAPK signaling pathway - yeast: 30, 13
- Alanine, aspartate and glutamate metabolism: 30, 25
- One carbon pool by folate: 26, 20
- Autophagy - yeast: 25, 10
- Nicotinate and nicotinamide metabolism: 24, 21
- Endocytosis: 24, 2
- Pantothenate and CoA biosynthesis: 23, 18
- Propanoate metabolism: 23, 22
- Valine, leucine and isoleucine biosynthesis: 22, 12
- Arginine biosynthesis: 22, 16
- Tryptophan metabolism: 21, 17
- Amino sugar and nucleotide sugar metabolism: 21, 23
- Histidine metabolism: 20, 13
- Pentose phosphate pathway: 20, 25
- Glutathione metabolism: 20, 25
- Starch and sucrose metabolism: 19, 36
- Phenylalanine metabolism: 19, 13
- beta-Alanine metabolism: 18, 12
- Fructose and mannose metabolism: 18, 19
- Phosphonate and phosphinate metabolism: 18, 4
- Lysine biosynthesis: 16, 15
- Mitophagy - yeast: 16, 1
- AGE-RAGE signaling pathway in diabetic complications: 16, 1
- Sulfur metabolism: 15, 17
- Lysine degradation: 15, 13
- Porphyrin and chlorophyll metabolism: 14, 13
- Pentose and glucuronate interconversions: 14, 11
- Galactose metabolism: 14, 19
- Folate biosynthesis: 12, 8
- Oxidative phosphorylation: 12, 27
- Biotin metabolism: 11, 8
- Thiamine metabolism: 11, 12
- Butanoate metabolism: 10, 8
- Riboflavin metabolism: 10, 11
- Ubiquinone and other terpenoid-quinone biosynthesis: 10, 11
- Selenocompound metabolism: 10, 14
- Phagosome: 10, 15
- ABC transporters: 10, 2
- Vitamin B6 metabolism: 8, 4
- Glycosylphosphatidylinositol (GPI)-anchor biosynthesis: 6, 8
- Meiosis - yeast: 5, 22
- Longevity regulating pathway - multiple species: 5, 9
- Synthesis and degradation of ketone bodies: 4, 2
- Nitrogen metabolism: 4, 5
- C5-Branched dibasic acid metabolism: 3, 3
- Monobactam biosynthesis: 3, 3
- N-Glycan biosynthesis: 3, 3
- RNA degradation: 3, 7
- Sesquiterpenoid and triterpenoid biosynthesis: 3, 2
- Atrazine degradation: 2, 1
- Various types of N-glycan biosynthesis: 2, 7
- Other types of O-glycan biosynthesis: 2, 11
- Carbapenem biosynthesis: 2, 2
- Taurine and hypotaurine metabolism: 2, 2
- Cell cycle - yeast: 1, 4
- Mannose type O-glycan biosynthesis: 1, 5
- Sulfur relay system: 1, 3

Biomass reaction biomass pseudoreaction: 55.3 ATP + 55.3 H2O + lipid + protein + carbohydrate + RNA + DNA + cofactor + ion => 55.3 ADP + biomass + 55.3 H+ + 55.3 phosphate